Polycyclic aromatic hydrocarbon degradation - Histophilus somni 129PT
KEGG pathway hso00624
Organism: Histophilus somni 129PT (Prokaryotes > Bacteria > other Gammaproteobacteria > Histophilus)
Projected from a reference pathway through KEGG orthologs, so not all of it need apply to this organism.
Class: Metabolism > Xenobiotics biodegradation and metabolism

Genes:
  visC (HS_0680): 2-octaprenyl-3-methyl-6-methoxy-1,4-benzoquinol hydroxylase [K00492, K18800; EC 1.14.13.212, 1.14.13.240]
